A KEGG organism pathway
Organism: Sporosarcina sp. Te-1 (Prokaryotes > Bacteria > Bacilli > Sporosarcina)
Genes are placed on KEGG's reference pathway by orthology. The organism may not use every step.

[Interactions and regulation (reference wiring, genes placed by orthology)]
dltD binds dltB.
dltC binds D-Alanine.

[Genes]
J3U78_00580: N-acetylmuramoyl-L-alanine amidase [K01448; EC 3.5.1.28]
J3U78_01755: SH3 domain-containing protein [K01448; EC 3.5.1.28]
J3U78_13205: N-acetylmuramoyl-L-alanine amidase [K01448; EC 3.5.1.28]
J3U78_13930: N-acetylmuramoyl-L-alanine amidase [K01448; EC 3.5.1.28]
J3U78_18155: N-acetylmuramoyl-L-alanine amidase [K01448; EC 3.5.1.28]
J3U78_19725: N-acetylmuramoyl-L-alanine amidase [K01448; EC 3.5.1.28]
J3U78_20695: N-acetylmuramoyl-L-alanine amidase [K01448; EC 3.5.1.28]
J3U78_16525: L,D-transpeptidase [K19236]
J3U78_03440: trypsin-like peptidase domain-containing protein [K04771; EC 3.4.21.107]
J3U78_13765: trypsin-like peptidase domain-containing protein [K04771; EC 3.4.21.107]
J3U78_06735: efflux RND transporter permease subunit [K18138]
J3U78_14580: efflux RND transporter permease subunit [K18138]
dltA (J3U78_03175): D-alanine--poly(phosphoribitol) ligase subunit DltA [K03367; EC 6.1.1.13]
dltB (J3U78_03170): D-alanyl-lipoteichoic acid biosynthesis protein DltB [K03739]
dltC (J3U78_03165): D-alanine--poly(phosphoribitol) ligase subunit 2 [K14188; EC 6.1.1.13]
dltD (J3U78_03160): D-alanyl-lipoteichoic acid biosynthesis protein DltD [K03740]

The pathway described above: Cationic antimicrobial peptide (CAMP) resistance - Sporosarcina sp. Te-1
KEGG pathway spoo01503
Class: Human Diseases > Drug resistance: antimicrobial
